Styrene degradation - Bordetella bronchiseptica MO149
KEGG pathway bbm00643
Organism: Bordetella bronchiseptica MO149 (Prokaryotes > Bacteria > Betaproteobacteria > Bordetella)
Projected from a reference pathway through KEGG orthologs, so not all of it need apply to this organism.
Class: Metabolism > Xenobiotics biodegradation and metabolism

## Reactions
* Homogentisate => 4-Maleylacetoacetate. Homogentisate + Oxygen <=> 4-Maleylacetoacetate (R02519, EC 1.13.11.5). Catalysed by homogentisate 1,2-dioxygenase: hmgA (BN115_0861).
* 4-Maleylacetoacetate <=> 4-Fumarylacetoacetate (R03181, EC 5.2.1.2). Catalysed by maleylacetoacetate isomerase: BN115_1896.
* 4-Fumarylacetoacetate => Fumarate + Acetoacetate. Acetoacetate + Fumarate <=> 4-Fumarylacetoacetate + H2O (R01364, EC 3.7.1.2). Catalysed by fumarylacetoacetase: fahA (BN115_0860).
* Acrylamide => Acrylic acid. Acrylic acid + Ammonia <=> Acrylamide + H2O (R05551, EC 3.5.1.4). Catalysed by amidase: BN115_4641, BN115_3800, BN115_2629, BN115_1769, BN115_0612.
* 3-Vinylcatechol => 2-Hydroxy-6-oxoocta-2,4,7-trienoate. 3-Vinylcatechol + Oxygen <=> 2-Hydroxy-6-oxoocta-2,4,7-trienoate (R05404, EC 1.13.11.2). Catalysed by catechol 2,3-dioxygenase: BN115_4447.
* 2-Hydroxy-6-oxoocta-2,4,7-trienoate => Acrylic acid + 2-Hydroxy-2,4-pentadienoate. 2-Hydroxy-6-oxoocta-2,4,7-trienoate + H2O <=> 2-Hydroxy-2,4-pentadienoate + Acrylic acid (R05362, EC 3.7.1.9). Catalysed by 2-hydroxymuconate-semialdehyde hydrolase: BN115_2405.
* 2-Phenylacetamide => Phenylacetic acid. 2-Phenylacetamide + H2O <=> Phenylacetic acid + Ammonia (R02540, EC 3.5.1.4). Catalysed by amidase: BN115_4641, BN115_3800, BN115_2629, BN115_1769, BN115_0612.
* Phenylacetonitrile => Phenylacetic acid. Phenylacetonitrile + 2 H2O <=> Phenylacetic acid + Ammonia (R07855, EC 3.5.5.1). Catalysed by nitrilase: BN115_1062.
